One subsystem of CL_bin_2_pep (JianfengLiu1/Biohydrogen_GEMs_iMeta), a genome-scale metabolic model of an organism or community that the file does not name: 26 reactions and 17 genes.
The model file names no subsystems; reactions are grouped by the subsystem or pathway that their identifiers have in BiGG, VMH, KEGG or MetaCyc, so a group may be only a fragment of its pathway.

1. D-alanine-D-alanine ligase (reversible), EC 6.3.2.4
   2 D-Alanine + ATP ⇌ ADP + D-Alanyl-D-alanine + H+ + Phosphate  (cytosol)
   Genes: CL_bin_2_GM000209

2. UDP-N-acetylmuramoyl-L-alanyl-D-glutamyl-meso-2,6-diaminopimeloyl-D-alanyl-D-alanine synthetase, EC 6.3.2.10
   D-Alanyl-D-alanine + ATP + UDP-N-acetylmuramoyl-L-alanyl-D-gamma-glutamyl-meso-2,6-diaminopimelate → ADP + H+ + Phosphate + UDP-N-acetylmuramoyl-L-alanyl-D-glutamyl-meso-2,6-diaminopimeloyl-D-alanyl-D-alanine  (cytosol)
   Genes: CL_bin_2_GM000439

3. Phospho-N-acetylmuramoyl-pentapeptide-transferase (meso-2,6-diaminopimelate), EC 2.7.8.13
   Undecaprenyl phosphate + UDP-N-acetylmuramoyl-L-alanyl-D-glutamyl-meso-2,6-diaminopimeloyl-D-alanyl-D-alanine → Undecaprenyl-diphospho-N-acetylmuramoyl-L-alanyl-D-glutamyl-meso-2,6-diaminopimeloyl-D-alanyl-D-alanine + UMP  (cytosol)
   Genes: CL_bin_2_GM000440

4. UDP-N-acetylglucosamine-N-acetylmuramyl-(pentapeptide)pyrophosphoryl-undecaprenol N-acetylglucosamine transferase, EC 2.4.1.227
   UDP-N-acetyl-D-glucosamine + Undecaprenyl-diphospho-N-acetylmuramoyl-L-alanyl-D-glutamyl-meso-2,6-diaminopimeloyl-D-alanyl-D-alanine → H+ + Undecaprenyl-diphospho-N-acetylmuramoyl-(N-acetylglucosamine)-L-ala-D-glu-meso-2,6-diaminopimeloyl-D-ala-D-ala + UDP  (cytosol)
   Genes: CL_bin_2_GM000409

5. Fatty-acid-CoA ligase (tetradecanoate transport via vectoral Co-A coupling)
   ATP [cytosol] + CoA [cytosol] + H+ [periplasm] + Tetradecanoate (n-C14:0) [periplasm] → AMP [cytosol] + H+ [cytosol] + Diphosphate [cytosol] + Tetradecanoyl-CoA (n-C14:0CoA) [cytosol]
   Genes: CL_bin_2_GM001015

6. Fatty-acid-CoA thioesterase (tetradecanoate), EC 3.1.2.2
   H2O + Tetradecanoyl-CoA (n-C14:0CoA) → CoA + H+ + Tetradecanoate (n-C14:0)  (cytosol)

7. Fatty-acid-CoA ligase (tetradecenoate transport via vectoral Co-A coupling)
   ATP [cytosol] + CoA [cytosol] + H+ [periplasm] + Tetradecenoate (n-C14:1) [periplasm] → AMP [cytosol] + H+ [cytosol] + Diphosphate [cytosol] + Tetradecenoyl-CoA (n-C14:1CoA) [cytosol]
   Genes: CL_bin_2_GM001015

8. Fatty-acid-CoA ligase (hexadecanoate transport via vectoral Co-A coupling)
   ATP [cytosol] + CoA [cytosol] + H+ [periplasm] + Hexadecanoate (n-C16:0) [periplasm] → AMP [cytosol] + H+ [cytosol] + Palmitoyl-CoA (n-C16:0CoA) [cytosol] + Diphosphate [cytosol]
   Genes: CL_bin_2_GM001015

9. Fatty-acid-CoA thioesterase (hexadecanoate), EC 3.1.2.2, 3.1.2.22
   H2O + Palmitoyl-CoA (n-C16:0CoA) → CoA + H+ + Hexadecanoate (n-C16:0)  (cytosol)

10. Fatty-acid-CoA ligase (hexadecenoate transport via vectoral Co-A coupling)
   ATP [cytosol] + CoA [cytosol] + H+ [periplasm] + Hexadecenoate (n-C16:1) [periplasm] → AMP [cytosol] + H+ [cytosol] + Hexadecenoyl-CoA (n-C16:1CoA) [cytosol] + Diphosphate [cytosol]
   Genes: CL_bin_2_GM001015

11. Fatty-acid-CoA ligase (octadecenoate transport via vectoral Co-A coupling)
   ATP [cytosol] + CoA [cytosol] + H+ [periplasm] + Octadecenoate (n-C18:1) [periplasm] → AMP [cytosol] + H+ [cytosol] + Octadecenoyl-CoA (n-C18:1CoA) [cytosol] + Diphosphate [cytosol]
   Genes: CL_bin_2_GM001015

12. Glucosamine-1-phosphate N-acetyltransferase, EC 2.3.1.157, 2.3.1.4
   Acetyl-CoA + D-Glucosamine 1-phosphate → N-Acetyl-D-glucosamine 1-phosphate + CoA + H+  (cytosol)
   Genes: CL_bin_2_GM001398

13. UDP-N-acetylglucosamine diphosphorylase, EC 2.7.7.23
   N-Acetyl-D-glucosamine 1-phosphate + H+ + UTP → Diphosphate + UDP-N-acetyl-D-glucosamine  (cytosol)
   Genes: CL_bin_2_GM001398

14. UDP-N-acetylglucosamine 1-carboxyvinyltransferase, EC 2.5.1.7
   Phosphoenolpyruvate + UDP-N-acetyl-D-glucosamine → Phosphate + UDP-N-acetyl-3-O-(1-carboxyvinyl)-D-glucosamine  (cytosol)
   Genes: CL_bin_2_GM000308 or CL_bin_2_GM001474

15. UDP-N-acetylenolpyruvoylglucosamine reductase, EC 1.3.1.98
   H+ + NADPH + UDP-N-acetyl-3-O-(1-carboxyvinyl)-D-glucosamine → NADP+ + UDP-N-acetylmuramate  (cytosol)
   Genes: CL_bin_2_GM000307

16. UDP-N-acetylmuramoyl-L-alanine synthetase, EC 6.3.2.8
   L-Alanine + ATP + UDP-N-acetylmuramate → ADP + H+ + Phosphate + UDP-N-acetylmuramoyl-L-alanine  (cytosol)

17. UDP-N-acetylmuramoyl-L-alanyl-D-glutamate synthetase, EC 6.3.2.9
   ATP + D-Glutamate + UDP-N-acetylmuramoyl-L-alanine → ADP + H+ + Phosphate + UDP-N-acetylmuramoyl-L-alanyl-D-glutamate  (cytosol)
   Genes: CL_bin_2_GM000441

18. UDP-N-acetylmuramoyl-L-alanyl-D-glutamyl-meso-2,6-diaminopimelate synthetase, EC 6.3.2.13
   Meso-2,6-Diaminoheptanedioate + ATP + UDP-N-acetylmuramoyl-L-alanyl-D-glutamate → ADP + H+ + Phosphate + UDP-N-acetylmuramoyl-L-alanyl-D-gamma-glutamyl-meso-2,6-diaminopimelate  (cytosol)
   Genes: CL_bin_2_GM000823

19. UTP-glucose-1-phosphate uridylyltransferase (irreversible), EC 2.7.7.64, 2.7.7.9
   D-Glucose 1-phosphate + H+ + UTP → Diphosphate + UDPglucose  (cytosol)
   Genes: CL_bin_2_GM001280

20. Glutamine-fructose-6-phosphate transaminase, EC 2.6.1.16
   D-Fructose 6-phosphate + L-Glutamine → D-Glucosamine 6-phosphate + L-Glutamate  (cytosol)
   Genes: CL_bin_2_GM000491

21. Phosphoglucosamine mutase, EC 5.4.2.10
   D-Glucosamine 1-phosphate ⇌ D-Glucosamine 6-phosphate  (cytosol)
   Genes: CL_bin_2_GM000338

22. Glutamate racemase, EC 5.1.1.3
   D-Glutamate ⇌ L-Glutamate  (cytosol)
   Genes: CL_bin_2_GM001265

23. Undecaprenyl-diphosphatase
   H2O + Undecaprenyl diphosphate → H+ + Phosphate + Undecaprenyl phosphate  (cytosol)
   Genes: CL_bin_2_GM001299

24. Undecaprenyl-diphosphatase (periplasm)
   H2O + Undecaprenyl diphosphate → H+ + Phosphate + Undecaprenyl phosphate  (extracellular space)
   Genes: CL_bin_2_GM001299

25. GDP-mannose phyrophosphatase, EC 3.6.1.-, 3.6.1.21
   GDP-D-mannose + H2O → GMP + 2 H+ + D-Mannose 1-phosphate  (cytosol)

26. Mannose-1-phosphate guanylyltransferase (GDP), EC 2.7.7.22
   GDP + H+ + D-Mannose 1-phosphate → GDP-D-mannose + Phosphate  (cytosol)
   Genes: CL_bin_2_GM000339

Genes: CL_bin_2_GM000209, CL_bin_2_GM001015, CL_bin_2_GM001398, CL_bin_2_GM001280, CL_bin_2_GM000491, CL_bin_2_GM001265, CL_bin_2_GM000339, CL_bin_2_GM000440, CL_bin_2_GM000338, CL_bin_2_GM000823, CL_bin_2_GM000308, CL_bin_2_GM001474, CL_bin_2_GM000409, CL_bin_2_GM000441, CL_bin_2_GM000307, CL_bin_2_GM001299, CL_bin_2_GM000439

Subsystem: Cell Envelope Biosynthesis